A KEGG organism pathway
Organism: Lysinibacillus sp. CD3-6 (Prokaryotes > Bacteria > Bacilli > Lysinibacillus)
The steps and any description are KEGG's general ones. This genome's genes are matched to them by orthology.

## Reaction sequence 1 (genes listed for only part of it)
Step 1: L-Aspartate => 4-Phospho-L-aspartate. ATP + L-Aspartate <=> ADP + 4-Phospho-L-aspartate (R00480, EC 2.7.2.4). Catalysed by aspartate kinase: FH508_0013805, FH508_0017605.
Step 2: 4-Phospho-L-aspartate => L-Aspartate 4-semialdehyde. L-Aspartate 4-semialdehyde + Orthophosphate + NADP+ <=> 4-Phospho-L-aspartate + NADPH + H+ (R02291, EC 1.2.1.11). Catalysed by aspartate-semialdehyde dehydrogenase: FH508_0005790.
Step 3: L-Aspartate 4-semialdehyde <=> L-Homoserine. L-Homoserine + NAD+ <=> L-Aspartate 4-semialdehyde + NADH + H+ (R01773, EC 1.1.1.3). Catalysed by homoserine dehydrogenase: FH508_0001770. Alternatively: L-Homoserine + NADP+ <=> L-Aspartate 4-semialdehyde + NADPH + H+ (R01775, EC 1.1.1.3). Catalysed by homoserine dehydrogenase: FH508_0001770.
Step 4: L-Homoserine <=> O-Succinyl-L-homoserine. Succinyl-CoA + L-Homoserine <=> CoA + O-Succinyl-L-homoserine (R01777, EC 2.3.1.46). Catalysed by homoserine O-succinyltransferase/O-acetyltransferase: metA (FH508_0011360).
Step 5: O-Succinyl-L-homoserine => L-Cystathionine. O-Succinyl-L-homoserine + L-Cysteine <=> L-Cystathionine + Succinate (R03260, EC 2.5.1.48). Catalysed by cystathionine gamma-synthase: FH508_0014280.
Step 6: From the product of step 3: L-Homoserine => O-Phospho-L-homoserine. ATP + L-Homoserine <=> ADP + O-Phospho-L-homoserine (R01771, EC 2.7.1.39). Catalysed by homoserine kinase: thrB (FH508_0021930).
Step 7: O-Phospho-L-homoserine => L-Cystathionine. Reaction R13363. No gene is listed for this step.
Step 8: L-Cystathionine => L-Homocysteine. L-Cystathionine + H2O <=> L-Homocysteine + Ammonia + Pyruvate (R01286, EC 4.4.1.13). Catalysed by cysteine-S-conjugate beta-lyase: FH508_0014285; cysteine-S-conjugate beta-lyase: FH508_0011790, FH508_0018955.
Step 9: L-Homocysteine => L-Methionine. 5-Methyltetrahydrofolate + L-Homocysteine <=> Tetrahydrofolate + L-Methionine (R00946, EC 2.1.1.13). Catalysed by 5-methyltetrahydrofolate--homocysteine methyltransferase: metH (FH508_0021340); methionine synthase / methylenetetrahydrofolate reductase (NADH): FH508_0021345. Alternatively: 5-Methyltetrahydropteroyltri-L-glutamate + L-Homocysteine <=> Tetrahydropteroyltri-L-glutamate + L-Methionine (R04405, EC 2.1.1.14). Catalysed by 5-methyltetrahydropteroyltriglutamate--homocysteine methyltransferase: metE (FH508_0010155).

## Reaction sequence 2
Step 1: L-Serine <=> O-Acetyl-L-serine. L-Serine + Acetyl-CoA <=> O-Acetyl-L-serine + CoA (R00586, EC 2.3.1.30). Catalysed by serine O-acetyltransferase: cysE (FH508_0023135).
Step 2: O-Acetyl-L-serine + Hydrogen sulfide => L-Cysteine. O-Acetyl-L-serine + Hydrogen sulfide <=> L-Cysteine + Acetate (R00897, EC 2.5.1.47). Catalysed by cysteine synthase: cysK (FH508_0000500).

## Reaction sequence 3 (genes listed for only part of it)
Step 1: L-Methionine => S-Adenosyl-L-methionine. Orthophosphate + Diphosphate + S-Adenosyl-L-methionine <=> ATP + L-Methionine + H2O (R00177, EC 2.5.1.6). Catalysed by S-adenosylmethionine synthetase: metK (FH508_0018530).
Step 2: S-Adenosyl-L-methionine => S-Adenosyl-L-homocysteine. Reaction R10404. No gene is listed for this step.
Step 3: S-Adenosyl-L-homocysteine => S-Ribosyl-L-homocysteine. S-Adenosyl-L-homocysteine + H2O <=> S-Ribosyl-L-homocysteine + Adenine (R00194, EC 3.2.2.9). Catalysed by adenosylhomocysteine nucleosidase: mtnN (FH508_0016400), FH508_0022340.
Step 4: S-Ribosyl-L-homocysteine => L-Homocysteine. S-Ribosyl-L-homocysteine <=> (S)-4,5-Dihydroxypentane-2,3-dione + L-Homocysteine (R01291, EC 4.4.1.21). Catalysed by S-ribosylhomocysteine lyase: FH508_0006685.
Step 5: L-Homocysteine => L-Cystathionine. Reaction R10305. No gene is listed for this step.
Step 6: L-Cystathionine <=> L-Cysteine. Reaction R01001. No gene is listed for this step.

## Further reactions
5'-Methylthioadenosine => 5-Methylthio-D-ribose. 5'-Methylthioadenosine + H2O <=> Adenine + 5-Methylthio-D-ribose (R01401, EC 3.2.2.9). Catalysed by adenosylhomocysteine nucleosidase: mtnN, FH508_0022340.
5'-Methylthioadenosine => S-Methyl-5-thio-D-ribose 1-phosphate. 5'-Methylthioadenosine + Orthophosphate <=> Adenine + S-Methyl-5-thio-D-ribose 1-phosphate (R01402, EC 2.4.2.28). Catalysed by purine-nucleoside/S-methyl-5'-thioadenosine phosphorylase / adenosine deaminase: pgeF (FH508_0008150).
2-Hydroxy-3-keto-5-methylthiopentenyl-1-phosphate => 1,2-Dihydroxy-5-(methylthio)pent-1-en-3-one. 2-Hydroxy-3-keto-5-methylthiopentenyl-1-phosphate + H2O <=> 1,2-Dihydroxy-5-(methylthio)pent-1-en-3-one + Orthophosphate (R07394, EC 3.1.3.87). Catalysed by 2-hydroxy-3-keto-5-methylthiopentenyl-1-phosphate phosphatase: FH508_0021935.
4-Methylthio-2-oxobutanoic acid <=> L-Methionine. L-Glutamine + 4-Methylthio-2-oxobutanoic acid <=> 2-Oxoglutaramate + L-Methionine (R12507, EC 2.6.1.117). Catalysed by L-glutamine---4-(methylsulfanyl)-2-oxobutanoate aminotransferase: FH508_0002185.
Methanethiol => L-Methionine. O-Acetyl-L-homoserine + Methanethiol <=> L-Methionine + Acetate (R00651, EC 2.5.1.49). Catalysed by O-acetylhomoserine (thiol)-lyase: FH508_0001760.
L-Homoserine => O-Acetyl-L-homoserine. Acetyl-CoA + L-Homoserine <=> CoA + O-Acetyl-L-homoserine (R01776, EC 2.3.1.31). Catalysed by homoserine O-succinyltransferase/O-acetyltransferase: metA.
O-Acetyl-L-homoserine => L-Homocysteine. O-Acetyl-L-homoserine + Hydrogen sulfide <=> L-Homocysteine + Acetate (R01287, EC 2.5.1.49). Catalysed by O-acetylhomoserine (thiol)-lyase: FH508_0001760.
O-Acetyl-L-homoserine => L-Homocysteine. O-Acetyl-L-homoserine + Thiosulfate + Thioredoxin + H+ <=> L-Homocysteine + Sulfite + Thioredoxin disulfide + Acetate (R02026). Catalysed by cystathionine gamma-synthase: FH508_0014280; O-acetylhomoserine (thiol)-lyase: FH508_0001760.
O-Acetyl-L-homoserine => L-Cystathionine. O-Acetyl-L-homoserine + L-Cysteine <=> L-Cystathionine + Acetate (R03217, EC 2.5.1.48). Catalysed by cystathionine gamma-synthase: FH508_0014280.
O-Succinyl-L-homoserine => 2-Oxobutanoate. O-Succinyl-L-homoserine + H2O <=> 2-Oxobutanoate + Succinate + Ammonia (R00999, EC 2.5.1.48). Catalysed by cystathionine gamma-synthase: FH508_0014280.
2-Oxobutanoate <=> (S)-2-Aminobutanoate. (S)-2-Aminobutanoate + 2-Oxoglutarate <=> 2-Oxobutanoate + L-Glutamate (R10991, EC 2.6.1.42). Catalysed by branched-chain amino acid aminotransferase: FH508_0006890.
(S)-2-Aminobutanoate => gamma-L-Glutamyl-L-2-aminobutyrate. ATP + L-Glutamate + (S)-2-Aminobutanoate <=> ADP + Orthophosphate + gamma-L-Glutamyl-L-2-aminobutyrate (R10993, EC 6.3.2.2). Catalysed by glutamate---cysteine ligase: gshAB (FH508_0011475).
O-Succinyl-L-homoserine => L-Homocysteine. O-Succinyl-L-homoserine + Hydrogen sulfide <=> L-Homocysteine + Succinate (R01288, EC 2.5.1.48). Catalysed by cystathionine gamma-synthase: FH508_0014280.
L-Cysteine <=> Pyruvate. L-Cysteine + H2O <=> Hydrogen sulfide + Pyruvate + Ammonia (R00782, EC 4.4.1.13). Catalysed by cysteine-S-conjugate beta-lyase: FH508_0014285; cysteine-S-conjugate beta-lyase: FH508_0011790, FH508_0018955.
3-Sulfino-L-alanine => 3-Sulfinylpyruvate. 3-Sulfino-L-alanine + 2-Oxoglutarate <=> 3-Sulfinylpyruvate + L-Glutamate (R02619, EC 2.6.1.1). Catalysed by aspartate aminotransferase: FH508_0008405.
Mercaptopyruvate => Pyruvate. Mercaptopyruvate + Thioredoxin <=> Hydrogen sulfide + Pyruvate + Thioredoxin disulfide (R03105, EC 2.8.1.2). Catalysed by thiosulfate/3-mercaptopyruvate sulfurtransferase: FH508_0009005.
L-Cysteine <=> Mercaptopyruvate. L-Cysteine + 2-Oxoglutarate <=> Mercaptopyruvate + Glutamate (R00896, EC 2.6.1.1). Catalysed by aspartate aminotransferase: FH508_0008405.
L-Cysteate <=> 3-Sulfopyruvate. L-Cysteate + 2-Oxoglutarate <=> 3-Sulfopyruvate + L-Glutamate (R02433, EC 2.6.1.1). Catalysed by aspartate aminotransferase: FH508_0008405.
L-Cysteine <=> D-Cysteine (R00903, EC 5.1.1.10). Catalysed by amino-acid racemase: FH508_0010020.
L-Cystine => Thiocysteine. L-Cystine + H2O <=> Pyruvate + Ammonia + Thiocysteine (R02408, EC 4.4.1.13). Catalysed by cysteine-S-conjugate beta-lyase: FH508_0014285; cysteine-S-conjugate beta-lyase: FH508_0011790, FH508_0018955.
L-Serine => Dehydroalanine. L-Serine <=> Dehydroalanine + H2O (R00590, EC 4.3.1.17). Catalysed by L-serine dehydratase: sdaAB (FH508_0005285), sdaAA (FH508_0005290).
O-Phospho-L-serine <=> 3-Phosphonooxypyruvate. O-Phospho-L-serine + 2-Oxoglutarate <=> 3-Phosphonooxypyruvate + L-Glutamate (R04173, EC 2.6.1.52). Catalysed by phosphoserine aminotransferase: serC (FH508_0015745).
3-Phosphonooxypyruvate <=> 3-Phospho-D-glycerate. 3-Phospho-D-glycerate + NAD+ <=> 3-Phosphonooxypyruvate + NADH + H+ (R01513, EC 1.1.1.95). Catalysed by D-3-phosphoglycerate dehydrogenase / 2-oxoglutarate reductase: serA (FH508_0020230).
O-Phospho-L-serine => L-Cysteine. O-Phospho-L-serine + Hydrogen sulfide <=> L-Cysteine + Orthophosphate (R07274, EC 2.5.1.47). Catalysed by cysteine synthase: cysK.
L-Methionine S-oxide => L-Methionine. L-Methionine + Thioredoxin disulfide + H2O <=> L-Methionine S-oxide + Thioredoxin (R02025, EC 1.8.4.14). Catalysed by L-methionine (R)-S-oxide reductase: FH508_0018125.
(2R)-3-Sulfolactate <=> 3-Sulfopyruvate. (2R)-3-Sulfolactate + NAD+ <=> 3-Sulfopyruvate + NADH + H+ (R07136, EC 1.1.1.37). Catalysed by malate dehydrogenase: mdh (FH508_0008900), mdh (FH508_0017970).

The pathway described above: Cysteine and methionine metabolism - Lysinibacillus sp. CD3-6
KEGG pathway lyc00270
Class: Metabolism > Amino acid metabolism

Cysteine and methionine are sulfur-containing amino acids. Cysteine is synthesized from serine through different pathways in different organism groups. In bacteria and plants, cysteine is converted from serine (via acetylserine) by transfer of hydrogen sulfide. In animals, methionine-derived homocysteine is used as sulfur source and its condensation product with serine (cystathionine) is converted to cysteine. Cysteine is metabolized to pyruvate in multiple routes. Methionine is an essential amino acid, which animals cannot synthesize. In bacteria and plants, methionine is synthesized from aspartate. S-Adenosylmethionine (SAM), synthesized from methionine and ATP, is a methyl group donor in many important transfer reactions including DNA methylation for regulation of gene expression. SAM may also be used to regenerate methionine in the methionine salvage pathway.

## Modules complete in this genome
Cysteine biosynthesis, serine => cysteine (M00021)
Methionine biosynthesis, aspartate => homoserine => methionine (M00017)
